AGORA2 Staphylococcus epidermidis VCU118: Vitamin B2 metabolism
Organism: Staphylococcus epidermidis VCU118
11 reactions and 13 genes.

1. 3,4-Dihydroxy-2-butanone-4-phosphate synthase (DB4PS), EC 4.1.99.12
   D-ribulose 5-phosphate(2-) → 3,4-dihydroxy-2-butanone 4-phosphate + Formate + H+  (cytosol)
   Genes: 904336.3.2278_6.peg

2. riboflavin synthase (RBFSa), EC 2.5.1.9
   4-(1-D-Ribitylamino)-5-aminouracil + 3,4-dihydroxy-2-butanone 4-phosphate → 6,7-Dimethyl-8-(1-D-ribityl)lumazine + 2 H2O + phosphate  (cytosol)
   Genes: 904336.3.2279_8.peg

3. riboflavin synthase (RBFSb), EC 2.5.1.9
   2 6,7-Dimethyl-8-(1-D-ribityl)lumazine → 4-(1-D-Ribitylamino)-5-aminouracil + Riboflavin  (cytosol)
   Genes: 904336.3.2277_10.peg

4. Riboflavin Kinase (RBFK), EC 2.7.1.26
   ATP + Riboflavin → ADP + FMN + H+  (cytosol)
   Genes: 904336.3.2001_17_19.peg

5. FMN Adenylyltransferase (FMNAT), EC 2.7.7.2
   ATP + FMN + H+ → FAD + Diphosphate  (cytosol)
   Genes: 904336.3.2001_17_19.peg

6. diaminohydroxyphosphoribosylaminopryrimidine deaminase (25drapp) (DHPPDA2), EC 3.5.4.26
   2,5-Diamino-6-(ribosylamino)-4-(3H)-pyrimidinone 5-phosphate + H2O + H+ → 5-Amino-6-(5-phosphoribosylamino)uracil + Ammonium  (cytosol)
   Genes: 904336.3.2276_2_5.peg

7. 5-amino-6-(5-phosphoribosylamino)uracil reductase (APRAUR), EC 1.1.1.193
   5-Amino-6-(5-phosphoribosylamino)uracil + H+ + NADPH → 5-Amino-6-(5-phosphoribitylamino)uracil + NADP+  (cytosol)
   Genes: 904336.3.2276_2_5.peg

8. Ferroxidase (FERO), EC 1.16.3.1
   4 Fe2+ + 4 H+ + O2 → 4 Fe3+ + 2 H2O  (cytosol)
   Genes: SEVCU118_RS05000

9. GTP cyclohydrolase II (GTPCII), EC 3.5.4.25
   GTP + 3 H2O → 2,5-Diamino-6-hydroxy-4-(5-phosphoribosylamino)-pyrimidine + Formate + 2 H+ + Diphosphate  (cytosol)
   Genes: 904336.3.2278_6.peg

10. diaminohydroxyphosphoribosylaminopyrimidine deaminase (DHPPDA), EC 3.5.4.26
   2,5-Diamino-6-hydroxy-4-(5-phosphoribosylamino)-pyrimidine + H2O + H+ → 5-Amino-6-(5-phosphoribosylamino)uracil + Ammonium  (cytosol)
   Genes: SEVCU118_RS00740 and SEVCU118_RS00740

11. GTP diphosphokinase (GTPDPK), EC 2.7.6.5
   ATP + GTP → AMP + Guanosine 3-diphosphate 5-triphosphate + H+  (cytosol)
   Genes: SEVCU118_RS01600 or (EQW00_RS06100 [WP_001832683.1] or EQW00_RS02425 [WP_002438184.1] or SEVCU118_RS10945 or WP_002457168.1 or SEVCU118_RS09905)

Genes: 904336.3.2276_2_5.peg, 904336.3.2278_6.peg, SEVCU118_RS00740, SEVCU118_RS05000, 904336.3.2001_17_19.peg, SEVCU118_RS01600, EQW00_RS06100, EQW00_RS02425, SEVCU118_RS10945, WP_002457168.1, SEVCU118_RS09905, 904336.3.2279_8.peg, 904336.3.2277_10.peg